One subsystem of Lreu_ca_gp_0531 (Lactobacillus_reuteri_MM41A_GEM), a genome-scale metabolic model of Limosilactobacillus reuteri: 10 reactions and 9 genes.
The model file names no subsystems; reactions are grouped by the subsystem or pathway that their identifiers have in BiGG, VMH, KEGG or MetaCyc, so a group may be only a fragment of its pathway.

1. Alanyl aminopeptidase (cys-gly), EC 3.4.11.1, 3.4.11.2, 3.4.11.23
   Cys-Gly + H2O -> L-Cysteine + Glycine  (cytosol)
   Genes: G_MBLCLPDI_00685 or G_MBLCLPDI_02048

2. Cysteine synthase  Thiosulfate, EC 2.5.1.47, 2.5.1.49, 4.2.99.8
   O-Acetyl-L-serine + Reduced thioredoxin + Thiosulfate <-> Acetate + L-Cysteine + H+ + Sulfite + Oxidized thioredoxin  (cytosol)
   Genes: G_MBLCLPDI_01948

3. Cysteine Desulfhydrase, EC 4.4.1.1, 4.4.1.28, 4.4.1.8
   L-Cysteine + H2O -> Hydrogen sulfide + Ammonium + Pyruvate  (cytosol)
   Genes: G_MBLCLPDI_00320

4. Cysteine synthase, EC 2.5.1.47, 2.5.1.65
   O-Acetyl-L-serine + Hydrogen sulfide -> Acetate + L-Cysteine + H+  (cytosol)
   Genes: G_MBLCLPDI_01711 or G_MBLCLPDI_01948

5. Cysteine desulfurase
   L-Cysteine -> L-Alanine + Sulfur  (cytosol)
   Genes: G_MBLCLPDI_00552

6. Cysteine synthase, EC 2.5.1.47, 2.5.1.65
   O-Acetyl-L-serine + Hydrogen sulfide -> Acetate + L-Cysteine  (cytosol)
   Genes: G_MBLCLPDI_01948

7. Sulfite reductase (NADPH2), EC 1.8.1.2
   5 H+ + 3 Nicotinamide adenine dinucleotide phosphate - reduced + Sulfite -> 3 H2O + Hydrogen sulfide + 3 Nicotinamide adenine dinucleotide phosphate  (cytosol)

8. Sulfate adenyltransferase, EC 2.7.7.4
   ATP + GTP + H2O + Sulfate -> Adenosine 5'-phosphosulfate + GDP + Phosphate + Diphosphate  (cytosol)
   Genes: G_MBLCLPDI_00733 or G_MBLCLPDI_00793

9. Serine O-acetyltransferase, EC 2.3.1.30
   Acetyl-CoA + L-Serine <-> O-Acetyl-L-serine + Coenzyme A  (cytosol)
   Genes: G_MBLCLPDI_00982

10. O-acetyl-L-serine sulfhydrylase, EC 2.5.1.47
   O-Acetyl-L-serine + Thiosulfate -> Acetate + S-Sulfo-L-cysteine  (cytosol)
   Genes: G_MBLCLPDI_01948

Subsystem: Cysteine Metabolism